Fructose and mannose metabolism in butyrate-producing bacterium SSC/2
Subsystem of Path2Models BMID000000142178, a genome-scale metabolic model of butyrate-producing bacterium SSC/2. It holds 19 reactions and 44 genes.
The model assigns no subsystems; reactions are grouped by the KEGG pathway of their KEGG reaction, so a group may be only a fragment of its pathway. Arrows are two-way because the pipeline did not curate directions.

- D-fructofuranose 1,6-bisphosphate(4-) <-> D-glyceraldehyde 3-phosphate + glycerone phosphate in the intracellular. D-fructose-1,6-bisphosphate D-glyceraldehyde-3-phosphate-lyase (glycerone-phosphate-forming) (EC 4.1.2.13), encoded by CL2_01640 or CL2_02480 or CL2_05180 or CL2_05410 or CL2_16270 or CL2_19330 or CL2_19910 or CL2_19920 or CL2_22940.
- glycerone phosphate <-> D-glyceraldehyde 3-phosphate in the intracellular. D-glyceraldehyde-3-phosphate aldose-ketose-isomerase (EC 5.3.1.1), encoded by CL2_29550.
- D-glyceraldehyde + glycerone phosphate <-> D-fructofuranose 1-phosphate(2-) in the intracellular. D-Fructose 1-phosphate D-glyceraldehyde-3-phosphate-lyase (EC 4.1.2.13), encoded by CL2_01640 or CL2_02480 or CL2_05180 or CL2_05410 or CL2_16270 or CL2_19330 or CL2_19910 or CL2_19920 or CL2_22940.
- 2 H(+) + Protein histidine + D-fructofuranose 1-phosphate(2-) <-> beta-D-fructofuranose + Protein N(pi)-phospho-L-histidine in the intracellular. Protein-N(pai)-phosphohistidine:sugar N(pai)-phosphotransferase (EC 2.7.1.69), encoded by CL2_01670 or CL2_19900 or CL2_30920.
- 2 H(+) + Protein histidine + D-sorbitol-6-phosphate <-> D-mannitol + Protein N(pi)-phospho-L-histidine in the intracellular. Protein-N(pai)-phosphohistidine:sugar N(pai)-phosphotransferase (EC 2.7.1.69), encoded by CL2_04510 or CL2_12060 or CL2_16470.
- 2 H(+) + D-mannopyranose 6-phosphate(2-) + Protein histidine <-> D-mannopyranose + Protein N(pi)-phospho-L-histidine in the intracellular. Protein-N(pai)-phosphohistidine:sugar N(pai)-phosphotransferase (EC 2.7.1.69), encoded by CL2_05390 or CL2_05440 or CL2_05450 or CL2_05460 or CL2_08750 or CL2_08760 or CL2_18000 or CL2_18010 or CL2_18020 or CL2_27190 or CL2_27200.
- 2 H(+) + D-glucitol 6-phosphate + Protein histidine <-> D-glucitol + Protein N(pi)-phospho-L-histidine in the intracellular. Protein-N(pai)-phosphohistidine:sugar N(pai)-phosphotransferase (EC 2.7.1.69), encoded by CL2_08860 or CL2_10440 or CL2_10450 or CL2_10460.
- 2 H(+) + Protein histidine + L-sorbose 1-phosphate <-> L-sorbopyranose + Protein N(pi)-phospho-L-histidine in the intracellular. Protein-N(pai)-phosphohistidine:sugar N(pai)-phosphotransferase (EC 2.7.1.69), encoded by CL2_07350 or CL2_07360.
- H(+) + D-mannopyranose 6-phosphate(2-) + ADP <-> D-mannopyranose + ATP in the intracellular. ATP:D-mannose 6-phosphotransferase (EC 2.7.1.1, 2.7.1.7), encoded by CL2_05390 or CL2_05440 or CL2_05450 or CL2_05460 or CL2_08750 or CL2_08760 or CL2_18000 or CL2_18010 or CL2_18020 or CL2_27190 or CL2_27200.
- H(+) + ADP + beta-D-fructofuranose 6-phosphate(2-) <-> beta-D-fructofuranose + ATP in the intracellular. ATP:D-fructose 6-phosphotransferase (EC 2.7.1.1, 2.7.1.4), encoded by CL2_16100.
- H(+) + ADP + D-fructofuranose 1-phosphate(2-) <-> beta-D-fructofuranose + ATP in the intracellular. ATP:D-fructose 1-phosphotransferase (EC 2.7.1.3), encoded by CL2_01670 or CL2_19900 or CL2_30920.
- H(+) + D-fructofuranose 1,6-bisphosphate(4-) + ADP <-> ATP + D-fructofuranose 1-phosphate(2-) in the intracellular. ATP:D-fructose-1-phosphate 6-phosphotransferase (EC 2.7.1.56), encoded by CL2_01100.
- (S)-lactaldehyde + glycerone phosphate <-> L-fuculose 1-phosphate(2-) in the intracellular. L-Fuculose-1-phosphate lactaldehyde-lyase (EC 4.1.2.17), encoded by CL2_21990.
- H(+) + D-fructofuranose 1,6-bisphosphate(4-) + ADP <-> ATP + beta-D-fructofuranose 6-phosphate(2-) in the intracellular. ATP:D-fructose-6-phosphate 1-phosphotransferase (EC 2.7.1.11), encoded by CL2_17970 or CL2_19300 or CL2_21010 or CL2_08320.
- H2O + D-fructofuranose 1,6-bisphosphate(4-) <-> beta-D-fructofuranose 6-phosphate(2-) + phosphate in the intracellular. D-Fructose-1,6-bisphosphate 1-phosphohydrolase (EC 3.1.3.11), encoded by CL2_08320 or CL2_17970 or CL2_19300 or CL2_21010.
- H(+) + NADH(2-) + beta-D-fructofuranose 6-phosphate(2-) <-> NAD(+) + D-sorbitol-6-phosphate in the intracellular. D-Mannitol-1-phosphate:NAD+ 5-oxidoreductase (EC 1.1.1.140, 1.1.1.17), encoded by CL2_12070.
- H(+) + NADH(2-) + beta-D-fructofuranose 6-phosphate(2-) <-> D-glucitol 6-phosphate + NAD(+) in the intracellular. D-sorbitol-6-phosphate:NAD 2-oxidoreductase (EC 1.1.1.140), encoded by CL2_07320 or CL2_10410.
- beta-D-fructofuranose 6-phosphate(2-) <-> D-mannopyranose 6-phosphate(2-) in the intracellular. D-mannose-6-phosphate aldose-ketose-isomerase (EC 5.3.1.8), encoded by CL2_18040.
- H(+) + D-fructofuranose 1,6-bisphosphate(4-) + phosphate <-> diphosphate(3-) + beta-D-fructofuranose 6-phosphate(2-) in the intracellular. diphosphate:D-fructose-6-phosphate 1-phosphotransferase (EC 2.7.1.90), encoded by CL2_08320 or CL2_17970 or CL2_19300 or CL2_21010.